Pathway: Metabolic pathways - Hungatella hathewayi (part 5 of 5)
KEGG pathway hhj01100
Organism: Hungatella hathewayi (Prokaryotes > Bacteria > Clostridia > Hungatella)
Projected from a reference pathway through KEGG orthologs, so not all of it need apply to this organism.

## Further reactions
Urea <=> HCO3-. Urea + 2 H2O <=> HCO3- + 2 Ammonia (R13420, EC 3.5.1.5). Catalysed by urease subunit alpha: ureC (NQ487_17390); urease subunit gamma/beta: ureA (NQ487_17395).
HCO3- <=> CO2. HCO3- + H+ <=> CO2 + H2O (R10092, EC 4.2.1.1). Catalysed by carbonic anhydrase: NQ487_10010.
Maltose <=> D-Glucose. Maltose + H2O <=> 2 D-Glucose (R00028, EC 3.2.1.20). Catalysed by alpha-glucosidase: NQ487_20435, NQ487_26295.
Maltose <=> D-Glucose. Amylose + n D-Glucose <=> n Maltose (R05196, EC 2.4.1.25). Catalysed by 4-alpha-glucanotransferase: malQ.
Naringenin 7-O-beta-D-glucoside <=> Naringin. Naringin + H2O <=> Naringenin 7-O-beta-D-glucoside + beta-L-Rhamnose (R13064, EC 3.2.1.40). Catalysed by alpha-L-rhamnosidase: NQ487_06175, NQ487_12720.
Naringenin <=> Naringenin 7-O-beta-D-glucoside. Naringenin 7-O-beta-D-glucoside + H2O <=> Naringenin + beta-D-Glucose (R13081, EC 3.2.1.21). Catalysed by beta-glucosidase: NQ487_18995, NQ487_23215, NQ487_29065, NQ487_30155; beta-glucosidase: NQ487_07570, NQ487_20885, NQ487_22030.
N-Acetylneuraminate <=> N-Acetyl-D-mannosamine. N-Acetylneuraminate <=> N-Acetyl-D-mannosamine + Pyruvate (R01811, EC 4.1.3.3). Catalysed by N-acetylneuraminate lyase: NQ487_27025.
(S)-4-Hydroxymandelonitrile <=> Dhurrin. Dhurrin + H2O <=> (S)-4-Hydroxymandelonitrile + beta-D-Glucose (R10035, EC 3.2.1.21). Catalysed by beta-glucosidase: NQ487_18995, NQ487_23215, NQ487_29065, NQ487_30155; beta-glucosidase: NQ487_07570, NQ487_20885, NQ487_22030.
Galactosylceramide <=> Sulfatide. Sulfatide + H2O <=> Galactosylceramide + Sulfate (R04856, EC 3.1.6.1). Catalysed by arylsulfatase: NQ487_28975.
Methylamine <=> N-Methyl-L-glutamate. Methylamine + L-Glutamate <=> Ammonia + N-Methyl-L-glutamate (R01586, EC 2.1.1.21). Catalysed by methylamine---glutamate N-methyltransferase subunit C: NQ487_27530.
Propanoate <=> Propanoyl phosphate. ATP + Propanoate <=> ADP + Propanoyl phosphate (R01353, EC 2.7.2.1). Catalysed by acetate kinase: NQ487_14070, NQ487_21610.
D-Tagatose 6-phosphate <=> D-Tagatose 1,6-bisphosphate. D-Tagatose 6-phosphate + ATP <=> D-Tagatose 1,6-bisphosphate + ADP (R03236, EC 2.7.1.11). Catalysed by 6-phosphofructokinase 1: pfkA; ATP-dependent phosphofructokinase / diphosphate-dependent phosphofructokinase: NQ487_01830, NQ487_16795, NQ487_20465, NQ487_22235.
D-Tagatose 6-phosphate <=> D-Tagatose 1,6-bisphosphate. CTP + D-Tagatose 6-phosphate <=> CDP + D-Tagatose 1,6-bisphosphate (R03237, EC 2.7.1.11). Catalysed by 6-phosphofructokinase 1: pfkA.
D-Tagatose 6-phosphate <=> D-Tagatose 1,6-bisphosphate. UTP + D-Tagatose 6-phosphate <=> UDP + D-Tagatose 1,6-bisphosphate (R03238, EC 2.7.1.11). Catalysed by 6-phosphofructokinase 1: pfkA.
D-Tagatose 6-phosphate <=> D-Tagatose 1,6-bisphosphate. ITP + D-Tagatose 6-phosphate <=> IDP + D-Tagatose 1,6-bisphosphate (R03239, EC 2.7.1.11). Catalysed by 6-phosphofructokinase 1: pfkA.
myo-Inositol 4-phosphate <=> myo-Inositol. myo-Inositol 4-phosphate + H2O <=> myo-Inositol + Orthophosphate (R01186, EC 3.1.3.25). Catalysed by myo-inositol-1(or 4)-monophosphatase: NQ487_24400.
Glycerone <=> Glycerol. Glycerol + NAD+ <=> Glycerone + NADH + H+ (R01034, EC 1.1.1.6). Catalysed by glycerol dehydrogenase: NQ487_25785.
Putrescine <=> N-Acetylputrescine. Acetyl-CoA + Putrescine <=> CoA + N-Acetylputrescine (R01154, EC 2.3.1.57). Catalysed by diamine N-acetyltransferase: NQ487_09060.
3,4-Dihydroxymandelaldehyde <=> 3,4-Dihydroxyphenylethyleneglycol. 3,4-Dihydroxyphenylethyleneglycol + NAD+ <=> 3,4-Dihydroxymandelaldehyde + NADH + H+ (R04880, EC 1.1.1.1). Catalysed by acetaldehyde dehydrogenase / alcohol dehydrogenase: adhE.
Parapyruvate <=> Pyruvate. Parapyruvate <=> 2 Pyruvate (R00008, EC 4.1.3.17). Catalysed by 4-hydroxy-4-methyl-2-oxoglutarate aldolase: NQ487_27485.
Galactitol <=> Galactitol 1-phosphate. Galactitol + Protein N(pi)-phospho-L-histidine <=> Galactitol 1-phosphate + Protein histidine (R05570, EC 2.7.1.200). Catalysed by galactitol PTS system EIIB component: NQ487_25855; galactitol PTS system EIIC component: NQ487_25850.
D-Galactose <=> D-Tagatose (R13545, EC 5.3.1.4). Catalysed by L-arabinose isomerase: araA.
UDP-L-arabinose <=> UDP-L-arabinofuranose (R09009, EC 5.4.99.9). Catalysed by UDP-galactopyranose mutase: glf.
Arabinan <=> L-Arabinose. Arabinan + H2O <=> Arabinan + L-Arabinose (R01762, EC 3.2.1.55). Catalysed by alpha-L-arabinofuranosidase: NQ487_06030, NQ487_10605, NQ487_19020, NQ487_28355.
Lactose <=> alpha-D-Glucose + D-Galactose. Lactose + H2O <=> alpha-D-Glucose + D-Galactose (R01678, EC 3.2.1.23). Catalysed by beta-galactosidase: NQ487_04895, NQ487_30150; evolved beta-galactosidase subunit alpha: NQ487_18820.
Raffinose <=> Sucrose. Raffinose + H2O <=> D-Galactose + Sucrose (R01103, EC 3.2.1.22). Catalysed by alpha-galactosidase: NQ487_21975; alpha-galactosidase: NQ487_01515, NQ487_02175.
Raffinose <=> Melibiose. Raffinose + H2O <=> Melibiose + D-Fructose (R02410, EC 3.2.1.26). Catalysed by beta-fructofuranosidase: NQ487_25115.
Melibiose <=> D-Glucose. Melibiose + H2O <=> D-Galactose + D-Glucose (R01101, EC 3.2.1.22). Catalysed by alpha-galactosidase: NQ487_21975; alpha-galactosidase: NQ487_01515, NQ487_02175.
Stachyose <=> D-Gal alpha 1->6D-Gal alpha 1->6D-Glucose. Stachyose + H2O <=> D-Gal alpha 1->6D-Gal alpha 1->6D-Glucose + D-Fructose (R03635, EC 3.2.1.26). Catalysed by beta-fructofuranosidase: NQ487_25115.
D-Gal alpha 1->6D-Gal alpha 1->6D-Glucose <=> D-Galactose. D-Gal alpha 1->6D-Gal alpha 1->6D-Glucose + H2O <=> D-Galactose + Melibiose (R05549, EC 3.2.1.22). Catalysed by alpha-galactosidase: NQ487_21975; alpha-galactosidase: NQ487_01515, NQ487_02175.
Raffinose <=> Stachyose. Stachyose + H2O <=> Raffinose + D-Galactose (R03634, EC 3.2.1.22). Catalysed by alpha-galactosidase: NQ487_21975; alpha-galactosidase: NQ487_01515, NQ487_02175.
sn-Glycerol 3-phosphate <=> Glycerone phosphate. sn-Glycerol 3-phosphate + NAD+ <=> Glycerone phosphate + NADH + H+ (R00842, EC 1.1.1.94). Catalysed by glycerol-3-phosphate dehydrogenase (NAD(P)+): NQ487_15285.
sn-Glycerol 3-phosphate <=> Glycerone phosphate. sn-Glycerol 3-phosphate + NADP+ <=> Glycerone phosphate + NADPH + H+ (R00844, EC 1.1.1.94). Catalysed by glycerol-3-phosphate dehydrogenase (NAD(P)+): NQ487_15285.
sn-Glycerol 3-phosphate <=> Glycerol. ATP + Glycerol <=> ADP + sn-Glycerol 3-phosphate (R00847, EC 2.7.1.30). Catalysed by glycerol kinase: glpK (NQ487_06170), glpK (NQ487_29865).
sn-Glycerol 3-phosphate <=> Glycerone phosphate. sn-Glycerol 3-phosphate + FAD <=> Glycerone phosphate + FADH2 (R00848, EC 1.1.5.3). Catalysed by glycerol-3-phosphate dehydrogenase: NQ487_29860.
N-Acetyl-D-glucosamine 6-phosphate <=> D-Glucosamine 6-phosphate. N-Acetyl-D-glucosamine 6-phosphate + H2O <=> D-Glucosamine 6-phosphate + Acetate (R02059, EC 3.5.1.25). Catalysed by N-acetylglucosamine-6-phosphate deacetylase: nagA (NQ487_02590).
N-Acetyl-D-glucosamine 6-phosphate <=> N-Acetyl-D-mannosamine 6-phosphate (R02087, EC 5.1.3.9). Catalysed by N-acylglucosamine-6-phosphate 2-epimerase: NQ487_27020.
N-Acetyl-D-glucosamine 6-phosphate <=> N-Acetylmuramic acid 6-phosphate. (R)-Lactate + N-Acetyl-D-glucosamine 6-phosphate <=> N-Acetylmuramic acid 6-phosphate + H2O (R08555, EC 4.2.1.126). Catalysed by N-acetylmuramic acid 6-phosphate etherase: murQ (NQ487_29470).
Ethylene glycol <=> Glycolaldehyde. Ethylene glycol + NAD+ <=> Glycolaldehyde + NADH + H+ (R01781, EC 1.1.1.77). Catalysed by lactaldehyde reductase: fucO (NQ487_13085).
Lactosylceramide <=> Globotriaosylceramide. H2O + Globotriaosylceramide <=> D-Galactose + Lactosylceramide (R05961, EC 3.2.1.22). Catalysed by alpha-galactosidase: NQ487_21975; alpha-galactosidase: NQ487_01515, NQ487_02175.
5-Dehydro-4-deoxy-D-glucuronate <=> (4S)-4,6-Dihydroxy-2,5-dioxohexanoate (R04383, EC 5.3.1.17). Catalysed by 4-deoxy-L-threo-5-hexosulose-uronate ketol-isomerase: kduI (NQ487_25105).
4-Deoxy-L-threo-hex-4-enopyranuronate <=> 5-Dehydro-4-deoxy-D-glucuronate (R13196, EC 4.2.99.25). Catalysed by unsaturated pyranuronate lyase: NQ487_07900.
CDP-diacylglycerol <=> Phosphatidylglycerophosphate. CDP-diacylglycerol + sn-Glycerol 3-phosphate <=> CMP + Phosphatidylglycerophosphate (R01801, EC 2.7.8.5). Catalysed by CDP-diacylglycerol---glycerol-3-phosphate 3-phosphatidyltransferase: pgsA (NQ487_14580).
Cardiolipin <=> Phosphatidylglycerol. 2 Phosphatidylglycerol <=> Cardiolipin + Glycerol (R07390, EC 2.7.8.-). Catalysed by cardiolipin synthase A/B: cls (NQ487_03695), cls (NQ487_18455).
D-Glucose 6-phosphate <=> D-Glucose. ATP + D-Glucose <=> ADP + D-Glucose 6-phosphate (R00299, EC 2.7.1.2). Catalysed by glucokinase: NQ487_00510.
D-Glucose 6-phosphate <=> D-Fructose 6-phosphate (R00771, EC 5.3.1.9). Catalysed by glucose-6-phosphate isomerase: NQ487_00385, NQ487_22275.
Lactosylceramide <=> Glucosylceramide. Lactosylceramide + H2O <=> Glucosylceramide + D-Galactose (R03355, EC 3.2.1.23). Catalysed by beta-galactosidase: NQ487_04895, NQ487_30150.
L-Fucose <=> L-Fuculose (R03163, EC 5.3.1.25, 5.3.1.3). Catalysed by L-fucose/D-arabinose isomerase: NQ487_13505.
L-Fuculose 1-phosphate <=> Glycerone phosphate. L-Fuculose 1-phosphate <=> Glycerone phosphate + (S)-Lactaldehyde (R02262, EC 4.1.2.17). Catalysed by L-fuculose-phosphate aldolase: NQ487_04330, NQ487_13515.
Nitroalkane <=> Nitrite. Ethylnitronate + Oxygen + Reduced FMN <=> Acetaldehyde + Nitrite + FMN + H2O (R00025, EC 1.13.12.16). Catalysed by nitronate monooxygenase: NQ487_00275.
4-Carboxy-4-hydroxy-2-oxoadipate <=> Oxaloacetate. 4-Carboxy-4-hydroxy-2-oxoadipate <=> Oxaloacetate + Pyruvate (R00350, EC 4.1.3.17). Catalysed by 4-hydroxy-4-methyl-2-oxoglutarate aldolase: NQ487_27485.
4-Hydroxy-2-oxoglutarate <=> Glyoxylate. 4-Hydroxy-2-oxoglutarate <=> Pyruvate + Glyoxylate (R00470, EC 4.1.3.42). Catalysed by 2-dehydro-3-deoxyphosphogluconate aldolase / (4S)-4-hydroxy-2-oxoglutarate aldolase: NQ487_04790, NQ487_18745, NQ487_25370.
L-Asparagine <=> L-Aspartate. ATP + L-Aspartate + Ammonia <=> AMP + Diphosphate + L-Asparagine (R00483, EC 6.3.1.1). Catalysed by aspartate--ammonia ligase: asnA (NQ487_02465).
L-Asparagine <=> L-Aspartate. L-Asparagine + H2O <=> L-Aspartate + Ammonia (R00485, EC 3.5.1.1). Catalysed by L-asparaginase: NQ487_03635.
Nitrile <=> Ammonia. Nitrile + 2 H2O <=> Carboxylate + Ammonia (R00540, EC 3.5.5.1). Catalysed by nitrilase: NQ487_28675.
L-Asparagine <=> L-Aspartate. ATP + L-Aspartate + L-Glutamine + H2O <=> AMP + Diphosphate + L-Asparagine + L-Glutamate (R00578, EC 6.3.5.4). Catalysed by asparagine synthase (glutamine-hydrolysing): asnB (NQ487_20410).
ITP <=> IMP. ITP + H2O <=> IMP + Diphosphate (R00720, EC 3.6.1.66). Catalysed by XTP/dITP diphosphohydrolase: rdgB.
Ethanol <=> Acetaldehyde. Ethanol + NAD+ <=> Acetaldehyde + NADH + H+ (R00754, EC 1.1.1.1). Catalysed by acetaldehyde dehydrogenase / alcohol dehydrogenase: adhE.
Maltose 6'-phosphate <=> D-Glucose 6-phosphate. H2O + Maltose 6'-phosphate <=> D-Glucose + D-Glucose 6-phosphate (R00838, EC 3.2.1.122). Catalysed by maltose-6'-phosphate glucosidase: NQ487_25185.
D-Sorbitol <=> D-Fructose. D-Sorbitol + NAD+ <=> D-Fructose + NADH + H+ (R00875, EC 1.1.1.14). Catalysed by L-iditol 2-dehydrogenase: NQ487_21030.
D-Ribose <=> D-Ribose 5-phosphate. ATP + D-Ribose <=> ADP + D-Ribose 5-phosphate (R01051, EC 2.7.1.15). Catalysed by ribokinase: rbsK (NQ487_00740), rbsK (NQ487_04245), NQ487_04980, rbsK (NQ487_24310).
ADP-ribose <=> D-Ribose 5-phosphate. ADP-ribose + H2O <=> AMP + D-Ribose 5-phosphate (R01054, EC 3.6.1.13, 3.6.1.-). Catalysed by ADP-ribose diphosphatase: NQ487_25320.
Butanal <=> Butanoyl-CoA. Butanal + CoA + NAD+ <=> Butanoyl-CoA + NADH + H+ (R01172, EC 1.2.1.10). Catalysed by acetaldehyde dehydrogenase (acetylating): NQ487_06680; acetaldehyde dehydrogenase / alcohol dehydrogenase: adhE.
Butanoylphosphate <=> Butanoyl-CoA. Butanoyl-CoA + Orthophosphate <=> CoA + Butanoylphosphate (R01174, EC 2.3.1.19). Catalysed by phosphate butyryltransferase: NQ487_28520.
O-Acetyl-L-homoserine <=> L-Homocysteine. O-Acetyl-L-homoserine + Hydrogen sulfide <=> L-Homocysteine + Acetate (R01287, EC 2.5.1.49). Catalysed by O-acetylhomoserine (thiol)-lyase: NQ487_17455, NQ487_18460, NQ487_29625.
1,4-beta-D-Xylan <=> D-Xylose. D-Xylose + 1,4-beta-D-Xylan <=> 1,4-beta-D-Xylan + H2O (R01433, EC 3.2.1.37). Catalysed by xylan 1,4-beta-xylosidase: NQ487_07205.
2-Dehydro-3-deoxy-D-xylonate <=> Pyruvate. 2-Dehydro-3-deoxy-D-xylonate <=> Pyruvate + Glycolaldehyde (R01782, EC 4.1.2.28). Catalysed by 2-dehydro-3-deoxy-D-pentonate aldolase: NQ487_23180.
Cob(I)alamin <=> Cobamide coenzyme. ATP + Cob(I)alamin <=> Triphosphate + Cobamide coenzyme (R01492, EC 2.5.1.17). Catalysed by cob(I)alamin adenosyltransferase: NQ487_20700.
Deoxycytidine <=> dCMP. dCMP + H2O <=> Deoxycytidine + Orthophosphate (R01664, EC 3.1.3.5). Catalysed by 5'-nucleotidase / UDP-sugar diphosphatase: NQ487_25140.
Butanoylphosphate <=> Butanoic acid. ATP + Butanoic acid <=> ADP + Butanoylphosphate (R01688, EC 2.7.2.7). Catalysed by butyrate kinase: buk (NQ487_28530).
(R)-S-Lactoylglutathione <=> (R)-Lactate. (R)-S-Lactoylglutathione + H2O <=> Glutathione + (R)-Lactate (R01736, EC 3.1.2.6). Catalysed by hydroxyacylglutathione hydrolase: NQ487_25215.
O-Acetyl-L-homoserine <=> L-Homoserine. Acetyl-CoA + L-Homoserine <=> CoA + O-Acetyl-L-homoserine (R01776, EC 2.3.1.31). Catalysed by homoserine O-succinyltransferase/O-acetyltransferase: metA.
O-Acetyl-L-homoserine <=> L-Homocysteine. O-Acetyl-L-homoserine + Thiosulfate + Thioredoxin + H+ <=> L-Homocysteine + Sulfite + Thioredoxin disulfide + Acetate (R02026). Catalysed by O-acetylhomoserine (thiol)-lyase: NQ487_17455, NQ487_18460, NQ487_29625.
Propane-1,2-diol <=> (S)-Lactaldehyde. Propane-1,2-diol + NAD+ <=> (S)-Lactaldehyde + NADH + H+ (R02257, EC 1.1.1.77). Catalysed by lactaldehyde reductase: fucO.
(S)-Lactaldehyde <=> Methylglyoxal. (S)-Lactaldehyde + NAD+ <=> Methylglyoxal + NADH + H+ (R10715, EC 1.1.1.6). Catalysed by glycerol dehydrogenase: NQ487_25785.
Nicotinamide-beta-riboside <=> Nicotinamide. Nicotinamide-beta-riboside + Orthophosphate <=> Nicotinamide + alpha-D-Ribose 1-phosphate (R02294, EC 2.4.2.1). Catalysed by purine-nucleoside phosphorylase: NQ487_25905; purine-nucleoside phosphorylase: deoD.
Nicotinamide-beta-riboside <=> Nicotinamide D-ribonucleotide. Nicotinamide D-ribonucleotide + H2O <=> Nicotinamide-beta-riboside + Orthophosphate (R02323, EC 3.1.3.5). Catalysed by 5'-nucleotidase / UDP-sugar diphosphatase: NQ487_25140.
Nicotinamide D-ribonucleotide <=> NAD+. NAD+ + H2O <=> AMP + Nicotinamide D-ribonucleotide (R00103, EC 3.6.1.22). Catalysed by NAD+ diphosphatase: nudC.
L-Rhamnose <=> L-Rhamnulose (R02437, EC 5.3.1.14). Catalysed by L-rhamnose isomerase: NQ487_07775.
L-Rhamnulose <=> L-Rhamnulose 1-phosphate. ATP + L-Rhamnulose <=> ADP + L-Rhamnulose 1-phosphate (R03014, EC 2.7.1.5). Catalysed by rhamnulokinase: NQ487_07765, NQ487_13510.
L-Rhamnulose 1-phosphate <=> Glycerone phosphate. L-Rhamnulose 1-phosphate <=> Glycerone phosphate + (S)-Lactaldehyde (R02263, EC 4.1.2.19). Catalysed by rhamnulose-1-phosphate aldolase: rhaD.
Deoxycytidine <=> Deoxyuridine. Deoxycytidine + H2O <=> Deoxyuridine + Ammonia (R02485, EC 3.5.4.5). Catalysed by cytidine deaminase: NQ487_05160, NQ487_16055.
Deoxyuridine <=> dUMP. dUMP + H2O <=> Deoxyuridine + Orthophosphate (R02102, EC 3.1.3.5). Catalysed by 5'-nucleotidase / UDP-sugar diphosphatase: NQ487_25140.
Deoxyuridine <=> Uracil. Deoxyuridine + Orthophosphate <=> Uracil + 2-Deoxy-D-ribose 1-phosphate (R02484, EC 2.4.2.2, 2.4.2.3, 2.4.2.1). Catalysed by pyrimidine-nucleoside phosphorylase: NQ487_16050; uridine phosphorylase: udp, NQ487_07625; purine-nucleoside phosphorylase: NQ487_25905; purine-nucleoside phosphorylase: deoD.
(R)-S-Lactoylglutathione <=> Methylglyoxal. (R)-S-Lactoylglutathione <=> Glutathione + Methylglyoxal (R02530, EC 4.4.1.5). Catalysed by lactoylglutathione lyase: NQ487_15385.
beta-D-Fructose 6-phosphate <=> alpha-D-Glucose 6-phosphate. alpha-D-Glucose 6-phosphate <=> beta-D-Fructose 6-phosphate (R02740, EC 5.3.1.9). Catalysed by glucose-6-phosphate isomerase: NQ487_00385, NQ487_22275.
2-Deoxy-D-ribose 1-phosphate <=> 2-Deoxy-D-ribose 5-phosphate (R02749, EC 5.4.2.7). Catalysed by phosphopentomutase: NQ487_01765, NQ487_29780.
2-Deoxy-D-ribose 5-phosphate <=> D-Glyceraldehyde 3-phosphate. 2-Deoxy-D-ribose 5-phosphate <=> D-Glyceraldehyde 3-phosphate + Acetaldehyde (R01066, EC 4.1.2.4). Catalysed by deoxyribose-phosphate aldolase: deoC (NQ487_00735), deoC (NQ487_02860), deoC (NQ487_04240), deoC (NQ487_05155), deoC (NQ487_07565), deoC (NQ487_16045).
2-Deoxy-D-ribose 5-phosphate <=> Deoxyribose. 2-Deoxy-D-ribose 5-phosphate + ADP <=> Deoxyribose + ATP (R02750, EC 2.7.1.15). Catalysed by ribokinase: rbsK, NQ487_04980.
3-Oxoacyl-[acyl-carrier protein] <=> (3R)-3-Hydroxyacyl-[acyl-carrier protein]. (3R)-3-Hydroxyacyl-[acyl-carrier protein] + NADP+ <=> 3-Oxoacyl-[acyl-carrier protein] + NADPH + H+ (R02767, EC 1.1.1.100). Catalysed by 3-oxoacyl-[acyl-carrier protein] reductase: fabG, NQ487_04350.
(3R)-3-Hydroxyacyl-[acyl-carrier protein] <=> trans-2,3-Dehydroacyl-[acyl-carrier protein]. (3R)-3-Hydroxyacyl-[acyl-carrier protein] <=> trans-2,3-Dehydroacyl-[acyl-carrier protein] + H2O (R10208, EC 4.2.1.59). Catalysed by 3-hydroxyacyl-[acyl-carrier-protein] dehydratase: fabZ.
UDP-N-acetylmuramoyl-L-alanine <=> UDP-N-acetylmuramoyl-L-alanyl-D-glutamate. ATP + UDP-N-acetylmuramoyl-L-alanine + D-Glutamate <=> ADP + Orthophosphate + UDP-N-acetylmuramoyl-L-alanyl-D-glutamate (R02783, EC 6.3.2.9). Catalysed by UDP-N-acetylmuramoylalanine--D-glutamate ligase: murD (NQ487_11960).
UDPMurNAc(oyl-L-Ala-D-gamma-Glu-L-Lys-D-Ala-D-Ala) <=> MurAc(oyl-L-Ala-D-gamma-Glu-L-Lys-D-Ala-D-Ala)-diphospho-undecaprenol. UDPMurNAc(oyl-L-Ala-D-gamma-Glu-L-Lys-D-Ala-D-Ala) + di-trans,poly-cis-Undecaprenyl phosphate <=> UMP + MurAc(oyl-L-Ala-D-gamma-Glu-L-Lys-D-Ala-D-Ala)-diphospho-undecaprenol (R05629, EC 2.7.8.13). Catalysed by phospho-N-acetylmuramoyl-pentapeptide-transferase: mraY.
MurAc(oyl-L-Ala-D-gamma-Glu-L-Lys-D-Ala-D-Ala)-diphospho-undecaprenol <=> Undecaprenyl-diphospho-N-acetylmuramoyl-(N-acetylglucosamine)-L-alanyl-gamma-D-glutamyl-L-lysyl-D-alanyl-D-alanine. MurAc(oyl-L-Ala-D-gamma-Glu-L-Lys-D-Ala-D-Ala)-diphospho-undecaprenol + UDP-N-acetyl-alpha-D-glucosamine <=> Undecaprenyl-diphospho-N-acetylmuramoyl-(N-acetylglucosamine)-L-alanyl-gamma-D-glutamyl-L-lysyl-D-alanyl-D-alanine + UDP (R05662, EC 2.4.1.227). Catalysed by UDP-N-acetylglucosamine--N-acetylmuramyl-(pentapeptide) pyrophosphoryl-undecaprenol N-acetylglucosamine transferase: NQ487_01615.
XTP <=> Xanthosine 5'-phosphate. XTP + H2O <=> Xanthosine 5'-phosphate + Diphosphate (R02720, EC 3.6.1.66). Catalysed by XTP/dITP diphosphohydrolase: rdgB.
Pantetheine <=> Pantetheine 4'-phosphate. ATP + Pantetheine <=> ADP + Pantetheine 4'-phosphate (R02971, EC 2.7.1.33). Catalysed by type III pantothenate kinase: NQ487_12820; type II pantothenate kinase: coaW.
3-Mercaptolactate <=> Mercaptopyruvate. 3-Mercaptolactate + NAD+ <=> Mercaptopyruvate + NADH + H+ (R03104, EC 1.1.1.27). Catalysed by L-lactate dehydrogenase: NQ487_00610, NQ487_11230.
UDP-N-acetylmuramoyl-L-alanine <=> UDP-N-acetylmuramate. ATP + UDP-N-acetylmuramate + L-Alanine <=> ADP + Orthophosphate + UDP-N-acetylmuramoyl-L-alanine (R03193, EC 6.3.2.8). Catalysed by UDP-N-acetylmuramate--alanine ligase: murC (NQ487_01380).
2-Carboxy-2,5-dihydro-5-oxofuran-2-acetate <=> 2-Oxo-2,3-dihydrofuran-5-acetate. 2-Carboxy-2,5-dihydro-5-oxofuran-2-acetate <=> 2-Oxo-2,3-dihydrofuran-5-acetate + CO2 (R03470, EC 4.1.1.44). Catalysed by 4-carboxymuconolactone decarboxylase: NQ487_08530.
Carbamate <=> Carbamoyl phosphate. ATP + Carbamate <=> ADP + Carbamoyl phosphate (R01395, EC 2.7.2.2, 6.3.5.5). Catalysed by carbamate kinase: arcC, NQ487_20855; carbamoyl-phosphate synthase large subunit: carB; carbamoyl-phosphate synthase small subunit: NQ487_10400.
D-Allose 6-phosphate <=> D-Allulose 6-phosphate (R09030, EC 5.3.1.6). Catalysed by ribose 5-phosphate isomerase B: rpiB.
D-Allulose 6-phosphate <=> D-Fructose 6-phosphate (R09031, EC 5.1.3.-). Catalysed by D-allulose-6-phosphate 3-epimerase: alsE (NQ487_13245).
L-Selenocysteine <=> L-Alanine + Hydrogen selenide. L-Selenocysteine + Reduced acceptor <=> Hydrogen selenide + L-Alanine + Acceptor (R03599, EC 4.4.1.16). Catalysed by cysteine desulfurase / selenocysteine lyase: NQ487_13280.
Glutaminyl-tRNA <=> L-Glutamine. ATP + L-Glutamine + tRNA(Gln) <=> AMP + Diphosphate + Glutaminyl-tRNA (R03652, EC 6.1.1.18). Catalysed by glutaminyl-tRNA synthetase: NQ487_07705.
Phylloquinone <=> Phylloquinol. Phylloquinone + NADH + H+ <=> Phylloquinol + NAD+ (R03816, EC 1.6.5.2). Catalysed by NAD(P)H dehydrogenase (quinone): NQ487_25110.
Glutaminyl-tRNA <=> L-Glutamyl-tRNA(Gln). Glutaminyl-tRNA + L-Glutamate + Orthophosphate + ADP <=> L-Glutamyl-tRNA(Gln) + L-Glutamine + ATP + H2O (R03905, EC 6.3.5.7). Catalysed by aspartyl-tRNA(Asn)/glutamyl-tRNA(Gln) amidotransferase subunit A: gatA (NQ487_05260); aspartyl-tRNA(Asn)/glutamyl-tRNA(Gln) amidotransferase subunit B: gatB (NQ487_05265); aspartyl-tRNA(Asn)/glutamyl-tRNA(Gln) amidotransferase subunit C: gatC (NQ487_05255).
alpha-D-Galactosyl-(1->4)-beta-D-galactosyl-(1->4)-beta-D-glucosyl-(1<->1)-ceramide <=> Lactosylceramide. alpha-D-Galactosyl-(1->4)-beta-D-galactosyl-(1->4)-beta-D-glucosyl-(1<->1)-ceramide + H2O <=> D-Galactose + Lactosylceramide (R03618, EC 3.2.1.22). Catalysed by alpha-galactosidase: NQ487_21975; alpha-galactosidase: NQ487_01515, NQ487_02175.
2-Methylbut-2-enoyl-CoA <=> (S)-2-Methylbutanoyl-CoA. (S)-2-Methylbutanoyl-CoA + Acceptor <=> 2-Methylbut-2-enoyl-CoA + Reduced acceptor (R03172, EC 1.3.8.1). Catalysed by butyryl-CoA dehydrogenase: NQ487_04550.
Phenylpropanoate <=> trans-Cinnamate. Phenylpropanoate + NAD+ <=> trans-Cinnamate + NADH + H+ (R02252, EC 1.3.1.31). Catalysed by 2-enoate reductase: NQ487_21010.
L-Selenocystathionine <=> Selenohomocysteine. L-Selenocystathionine + H2O <=> Selenohomocysteine + Ammonia + Pyruvate (R04941, EC 4.4.1.13). Catalysed by cysteine-S-conjugate beta-lyase: NQ487_26105.
Selenohomocysteine <=> L-Selenomethionine. Selenohomocysteine + 5-Methyltetrahydropteroyltri-L-glutamate <=> L-Selenomethionine + Tetrahydropteroyltri-L-glutamate (R09365, EC 2.1.1.13, 2.1.1.14). Catalysed by 5-methyltetrahydrofolate--homocysteine methyltransferase: NQ487_12015; 5-methyltetrahydropteroyltriglutamate--homocysteine methyltransferase: metE.
L-Selenomethionine <=> Selenomethionyl-tRNA(Met). ATP + L-Selenomethionine + tRNA(Met) <=> AMP + Diphosphate + Selenomethionyl-tRNA(Met) (R04773, EC 6.1.1.10). Catalysed by methionyl-tRNA synthetase: metG (NQ487_01655).
D-Urobilinogen <=> Bilirubin beta-diglucuronide. Bilirubin beta-diglucuronide + 2 H2O + 3 Reduced acceptor <=> D-Urobilinogen + 2 D-Glucuronate + 3 Acceptor (R04979, EC 3.2.1.31). Catalysed by beta-glucuronidase: uidA.
trans-3-Chloroallyl aldehyde <=> trans-3-Chloro-2-propene-1-ol. trans-3-Chloro-2-propene-1-ol + NAD+ <=> trans-3-Chloroallyl aldehyde + NADH + H+ (R05233, EC 1.1.1.1). Catalysed by acetaldehyde dehydrogenase / alcohol dehydrogenase: adhE.
cis-3-Chloroallyl aldehyde <=> cis-3-Chloro-2-propene-1-ol. cis-3-Chloro-2-propene-1-ol + NAD+ <=> cis-3-Chloroallyl aldehyde + NADH + H+ (R05234, EC 1.1.1.1). Catalysed by acetaldehyde dehydrogenase / alcohol dehydrogenase: adhE.
Chloroacetic acid <=> Glycolate. Chloroacetic acid + H2O <=> Glycolate + Hydrochloric acid (R05287, EC 3.8.1.2). Catalysed by 2-haloacid dehalogenase: NQ487_30025.
Cobalt-precorrin 3 <=> Cobalt-precorrin 4. Cobalt-precorrin 3 + S-Adenosyl-L-methionine <=> Cobalt-precorrin 4 + S-Adenosyl-L-homocysteine (R05809, EC 2.1.1.131). Catalysed by precorrin-3B C17-methyltransferase / cobalt-factor III methyltransferase: cobJ.
L-Allothreonine <=> Glycine. L-Allothreonine <=> Glycine + Acetaldehyde (R06171, EC 4.1.2.48). Catalysed by threonine aldolase: NQ487_24855.
(R)-Lipoate <=> Lipoyl-AMP. ATP + (R)-Lipoate <=> Diphosphate + Lipoyl-AMP (R07770, EC 6.3.1.20). Catalysed by lipoate---protein ligase: NQ487_15905.
scyllo-Inositol <=> 2,4,6/3,5-Pentahydroxycyclohexanone. scyllo-Inositol + NADP+ <=> 2,4,6/3,5-Pentahydroxycyclohexanone + NADPH + H+ (R09954, EC 1.1.1.-). Catalysed by scyllo-inositol 2-dehydrogenase (NADP+): NQ487_08050.
Linamarin <=> Acetone cyanohydrin. Linamarin + H2O <=> Acetone cyanohydrin + beta-D-Glucose (R10040, EC 3.2.1.21). Catalysed by beta-glucosidase: NQ487_18995, NQ487_23215, NQ487_29065, NQ487_30155; beta-glucosidase: NQ487_07570, NQ487_20885, NQ487_22030.
Propane-1,2-diol <=> Hydroxyacetone. Propane-1,2-diol + NAD+ <=> Hydroxyacetone + NADH + H+ (R10717, EC 1.1.1.6). Catalysed by glycerol dehydrogenase: NQ487_25785.
(S)-2-Aminobutanoate <=> 2-Oxobutanoate. (S)-2-Aminobutanoate + 2-Oxoglutarate <=> 2-Oxobutanoate + L-Glutamate (R10991, EC 2.6.1.42). Catalysed by branched-chain amino acid aminotransferase: NQ487_13155.
(R)-Lipoate <=> Enzyme N6-(lipoyl)lysine. ATP + (R)-Lipoate + [Lipoyl-carrier protein]-L-lysine <=> Protein N6-(lipoyl)lysine + AMP + Diphosphate (R11143, EC 6.3.1.20). Catalysed by lipoate---protein ligase: NQ487_15905.
Isomaltose <=> D-Glucose. Isomaltose + H2O <=> alpha-D-Glucose + D-Glucose (R01718, EC 3.2.1.10). Catalysed by oligo-1,6-glucosidase: NQ487_00615, NQ487_08045.
Acyl-[acyl-carrier protein] <=> Acyl phosphate. Acyl-[acyl-carrier protein] + Orthophosphate <=> Acyl phosphate + Acyl-carrier protein (R12240, EC 2.3.1.274). Catalysed by phosphate acyltransferase: plsX (NQ487_14435).
(R)-Lipoate <=> Lipoylprotein. ATP + (R)-Lipoate + Glycine cleavage system H <=> Lipoylprotein + AMP + Diphosphate (R12433, EC 6.3.1.20). Catalysed by lipoate---protein ligase: NQ487_15905.
Dihydrolipoate <=> Dihydrolipoyl-AMP. ATP + Dihydrolipoate <=> Dihydrolipoyl-AMP + Diphosphate (R12434). Catalysed by lipoate---protein ligase: NQ487_15905.
Daidzin <=> Daidzein. Daidzin + H2O <=> Daidzein + beta-D-Glucose (R13051, EC 3.2.1.21). Catalysed by beta-glucosidase: NQ487_18995, NQ487_23215, NQ487_29065, NQ487_30155; beta-glucosidase: NQ487_07570, NQ487_20885, NQ487_22030.
Acyl-[acyl-carrier protein] + Malonyl-[acyl-carrier protein] <=> 3-Oxoacyl-[acyl-carrier protein] + CO2 + Acyl-carrier protein (R02768, EC 2.3.1.179). Catalysed by 3-oxoacyl-[acyl-carrier-protein] synthase II: fabF.

## Other genes on the map
atpB (NQ487_29415): F0F1 ATP synthase subunit A [K02108]
NQ487_30290: F0F1 ATP synthase subunit A [K02108]
atpF (NQ487_29405): F0F1 ATP synthase subunit B [K02109]
atpE (NQ487_29410): ATP synthase F0 subunit C [K02110]
atpE (NQ487_30285): ATP synthase F0 subunit C [K02110]
atpA (NQ487_29395): F0F1 ATP synthase subunit alpha [K02111; EC 7.1.2.2, 7.2.2.1]
atpA (NQ487_30270): F0F1 ATP synthase subunit alpha [K02111; EC 7.1.2.2, 7.2.2.1]
atpD (NQ487_29385): F0F1 ATP synthase subunit beta [K02112; EC 7.1.2.2, 7.2.2.1]
atpD (NQ487_30260): F0F1 ATP synthase subunit beta [K02112; EC 7.1.2.2, 7.2.2.1]
atpC (NQ487_29380): ATP synthase F1 subunit epsilon [K02114]
atpG (NQ487_29390): ATP synthase F1 subunit gamma [K02115]
atpG (NQ487_30265): ATP synthase F1 subunit gamma [K02115]
NQ487_30395: V-type ATP synthase subunit A [K02117; EC 7.1.2.2, 7.2.2.1]
NQ487_30400: V-type ATP synthase subunit B [K02118]
NQ487_30405: V-type ATP synthase subunit D [K02120]
NQ487_30385: V-type ATP synthase subunit F [K02122]
NQ487_30375: ATPase [K02123]
NQ487_30380: ATP synthase subunit C [K02124]
nagB (NQ487_01805): glucosamine-6-phosphate deaminase [K02564; EC 3.5.99.6]
NQ487_19625: penicillin-binding protein [K05366; EC 2.4.99.28, 3.4.16.4]
NQ487_12340: D-alanyl-D-alanine carboxypeptidase [K07258; EC 3.4.16.4]
NQ487_11950: penicillin-binding transpeptidase domain-containing protein [K08384]

## Modules complete in this genome
Lysine biosynthesis, DAP dehydrogenase pathway, aspartate => lysine (M00526)
Lysine biosynthesis, DAP aminotransferase pathway, aspartate => lysine (M00527)
Valine/isoleucine biosynthesis, pyruvate => valine / 2-oxobutanoate => isoleucine (M00019)
Cysteine biosynthesis, serine => cysteine (M00021)
Ornithine biosynthesis, glutamate => ornithine (M00028)
De novo pyrimidine biosynthesis, glutamine (+ PRPP) => UMP (M00051)
Glucuronate degradation, glucuronate => pyruvate + glyceraldehyde-3P (M00061)
C1-unit interconversion, prokaryotes (M00140)
Citrate cycle, first carbon oxidation, oxaloacetate => 2-oxoglutarate (M00010)
Glycolysis, core module involving three-carbon compounds (M00002)
Gluconeogenesis, oxaloacetate => fructose-6P (M00003)
Pentose phosphate pathway (Pentose phosphate cycle) (M00004)
PRPP biosynthesis, ribose-5P => PRPP (M00005)
Pentose phosphate pathway, oxidative phase, glucose-6P => ribulose-5P (M00006)
Glycolysis (Embden-Meyerhof pathway), glucose => pyruvate (M00001)
Pentose phosphate pathway, non-oxidative phase, fructose-6P => ribose-5P (M00007)
Proline biosynthesis, glutamate => proline (M00015)
Glycine cleavage system (M00621)
Galactose degradation, Leloir pathway, galactose => alpha-D-glucose-1P (M00632)
UDP-Gal biosynthesis, Gal => UDP-Gal (M00554)
Isoleucine biosynthesis, threonine => 2-oxobutanoate => isoleucine (M00570)
Galacturonate degradation, bacteria, galacturonate => pyruvate + glyceraldehyde-3P (M00631)
Phosphate acetyltransferase-acetate kinase pathway, acetyl-CoA => acetate (M00579)
Leucine biosynthesis, 2-oxoisovalerate => 2-oxoisocaproate (M00432)
Fatty acid biosynthesis, elongation (M00083)
Pyruvate oxidation, pyruvate => acetyl-CoA (M00307)
Arginine biosynthesis, ornithine => arginine (M00844)
dTDP-L-Rha biosynthesis, Glc-1P => dTDP-L-Rha (M00793)
Glycogen biosynthesis, glucose-1P => glycogen/starch (M00854)
UDP-L-FucNAc biosynthesis, UDP-GlcNAc => UDP-L-FucNAc (M00923)
UDP-GlcNAc biosynthesis, prokaryotes, Fru-6P => UDP-GlcNAc (M00909)
Thiamine salvage pathway, HMP/HET => TMP (M00899)
UDP-MurNAc biosynthesis, Fru-6P => UDP-MurNAc (M00995)
UDP-Galf biosynthesis, UDP-Glc => UDP-Galf (M01004)
GDP-D-Rha biosynthesis, GDP-Man => GDP-D-Rha (M01018)

## Related pathways
Glycolysis / Gluconeogenesis; Citrate cycle (TCA cycle); Pentose phosphate pathway; Pentose and glucuronate interconversions; Fructose and mannose metabolism; Galactose metabolism; Ascorbate and aldarate metabolism; Fatty acid biosynthesis; Fatty acid degradation; Secondary bile acid biosynthesis; Ubiquinone and other terpenoid-quinone biosynthesis; Oxidative phosphorylation; Arginine biosynthesis; Purine metabolism; Pyrimidine metabolism; Alanine, aspartate and glutamate metabolism; Glycine, serine and threonine metabolism; Monobactam biosynthesis; Cysteine and methionine metabolism; Valine, leucine and isoleucine degradation; Valine, leucine and isoleucine biosynthesis; Lysine biosynthesis; Lysine degradation; Arginine and proline metabolism; Carbapenem biosynthesis; Histidine metabolism; Tyrosine metabolism; Phenylalanine metabolism; Benzoate degradation; Tryptophan metabolism; Phenylalanine, tyrosine and tryptophan biosynthesis; Novobiocin biosynthesis; beta-Alanine metabolism; Taurine and hypotaurine metabolism; Phosphonate and phosphinate metabolism; Selenocompound metabolism; Cyanoamino acid metabolism; D-Amino acid metabolism; Glutathione metabolism; Starch and sucrose metabolism; Other glycan degradation; Amino sugar and nucleotide sugar metabolism; Streptomycin biosynthesis; Polyketide sugar unit biosynthesis; Acarbose and validamycin biosynthesis; Lipopolysaccharide biosynthesis; O-Antigen nucleotide sugar biosynthesis; Exopolysaccharide biosynthesis; Peptidoglycan biosynthesis; Teichoic acid biosynthesis; Glycerolipid metabolism; Inositol phosphate metabolism; Glycerophospholipid metabolism; Sphingolipid metabolism; Pyruvate metabolism; Chloroalkane and chloroalkene degradation; Naphthalene degradation; Aminobenzoate degradation; Glyoxylate and dicarboxylate metabolism; Propanoate metabolism; Styrene degradation; Butanoate metabolism; C5-Branched dibasic acid metabolism; One carbon pool by folate; Methane metabolism; Carbon fixation by Calvin cycle; Other carbon fixation pathways; Thiamine metabolism; Riboflavin metabolism; Vitamin B6 metabolism; Nicotinate and nicotinamide metabolism; Pantothenate and CoA biosynthesis; Biotin metabolism; Lipoic acid metabolism; Folate biosynthesis; Porphyrin metabolism; Terpenoid backbone biosynthesis; Nitrogen metabolism; Sulfur metabolism; Degradation of flavonoids; Biosynthesis of various antibiotics; Biosynthesis of various plant secondary metabolites
